Glucosinolate biosynthesis in Saccharopolyspora erythraea (strain NRRL 23338)
Subsystem of Path2Models BMID000000140957, a genome-scale metabolic model of Saccharopolyspora erythraea (strain NRRL 23338). It holds 4 reactions and 5 genes.
The model assigns no subsystems; reactions are grouped by the KEGG pathway of their KEGG reaction, so a group may be only a fragment of its pathway. Arrows are two-way because the pipeline did not curate directions.

reaction | equation | compartment | EC | gene rule | PMID
L-methionine:2-oxo-acid aminotransferase | 4-methylthio-2-oxobutanoate + an L-amino acid <=> a 2-oxocarboxylate + L-methionine zwitterion | intracellular | 2.6.1.-, 2.6.1.88 | - | -
L-Valine:2-oxoglutarate aminotransferase | 3-methyl-2-oxobutanoate + L-glutamate <=> L-valine zwitterion + 2-oxoglutarate | intracellular | 2.6.1.42, 2.6.1.6 | SACE_RS08100 [SACE_1646] or SACE_RS38655 [SACE_2128] or SACE_RS22130 [SACE_4564] or MetaCyc_GD36_201642_MONOMER or MetaCyc_GD36_202115_MONOMER | -
L-Isoleucine:2-oxoglutarate aminotransferase | 2-oxoglutarate + L-isoleucine zwitterion <=> (S)-3-methyl-2-oxovalerate + L-glutamate | intracellular | 2.6.1.42, 2.6.1.67 | SACE_RS08100 [SACE_1646] or SACE_RS38655 [SACE_2128] or MetaCyc_GD36_201642_MONOMER or MetaCyc_GD36_202115_MONOMER | -
L-Leucine:2-oxoglutarate aminotransferase | 4-methyl-2-oxopentanoate + L-glutamate <=> L-leucine zwitterion + 2-oxoglutarate | intracellular | 2.6.1.42, 2.6.1.6, 2.6.1.67 | SACE_RS08100 [SACE_1646] or SACE_RS38655 [SACE_2128] or MetaCyc_GD36_201642_MONOMER or MetaCyc_GD36_202115_MONOMER | -

Genes: SACE_RS08100, SACE_RS38655, SACE_RS22130, MetaCyc_GD36_201642_MONOMER, MetaCyc_GD36_202115_MONOMER